4 hydroxyphenylacetate catabolism in Cardiobacterium valvarum F0432
Subsystem of EMBL GEMs Cardiobacterium valvarum F0432, a genome-scale metabolic model of Cardiobacterium valvarum F0432. It holds 6 reactions and 3 genes.
The model file names no subsystems; reactions are grouped by the subsystem or pathway that their identifiers have in BiGG, VMH, KEGG or MetaCyc, so a group may be only a fragment of its pathway.

reaction | equation | compartment | EC | gene rule | PMID
4 hydroxyphenylacetate 3 monooxygenase nadh | H+ + Nicotinamide adenine dinucleotide - reduced + O2 + 4-Hydroxyphenylacetate => H2O + Nicotinamide adenine dinucleotide + 3-4-Dihydroxyphenylacetate | cytosol | 1.14.14.9 | WP_006984060.1 or WP_006985282.1 | -
3 4 dihydroxyphenylacetate 2 3 dioxygenase | O2 + 3-4-Dihydroxyphenylacetate => H+ + 2-Hydroxy-5-carboxymethylmuconate-Semialdehyde | cytosol | 1.13.11.15 | WP_006984730.1 | -
4 carboxy 2 hydroxymuconate 6 semialdehyde dehydrogenase | H2O + Nicotinamide adenine dinucleotide + 2-Hydroxy-5-carboxymethylmuconate-Semialdehyde => 2 H+ + Nicotinamide adenine dinucleotide - reduced + 5-Carboxymethyl-2-hydroxymuconate | cytosol | 1.2.1.60 | - | -
5 carboxy 2 oxohept 3 enedioate decarboxylation | H+ + 5-Carboxy-2-oxohept-3-enedioate => CO2 + 2-Hydroxyhepta-2-4-dienedioate | cytosol | - | - | -
2hh24dd hydratase | H2O + 2-Hydroxyhepta-2-4-dienedioate => 4-Hydroxy-2-ketopimelate | cytosol | - | - | -
4h2kpi Lyase | 4-Hydroxy-2-ketopimelate => Pyruvate + Succinic semialdehyde | cytosol | 4.1.2.52 | - | -